# Xylene degradation - Pandoraea sp. XY-2
KEGG pathway pand00622
Organism: Pandoraea sp. XY-2 (Prokaryotes > Bacteria > Betaproteobacteria > Pandoraea)
Derived from the reference map by orthology, which does not show that the pathway is active here.
Class: Metabolism > Xenobiotics biodegradation and metabolism

[Reactions]
* p-Tolualdehyde => Toluate. p-Tolualdehyde + NADP+ + H2O <=> Toluate + NADPH + H+ (R05289, EC 1.2.1.28). Catalysed by benzaldehyde dehydrogenase (NAD): DRB87_01210.
* 2-Methylbenzaldehyde => o-Toluate. 2-Methylbenzaldehyde + NADP+ + H2O <=> o-Toluate + NADPH + H+ (R05663, EC 1.2.1.28). Catalysed by benzaldehyde dehydrogenase (NAD): DRB87_01210.
* 3-Methylbenzaldehyde => m-Methylbenzoate. 3-Methylbenzaldehyde + NADP+ + H2O <=> m-Methylbenzoate + NADPH + H+ (R05664, EC 1.2.1.28). Catalysed by benzaldehyde dehydrogenase (NAD): DRB87_01210.
* 2-Hydroxy-2,4-pentadienoate => 4-Hydroxy-2-oxopentanoate. 2-Hydroxy-2,4-pentadienoate + H2O <=> 4-Hydroxy-2-oxopentanoate (R02601, EC 4.2.1.80). Catalysed by 2-keto-4-pentenoate hydratase: DRB87_05205, DRB87_06240, DRB87_07135.
* 4-Hydroxy-2-oxopentanoate => Pyruvate + Acetaldehyde. Acetaldehyde + Pyruvate <=> 4-Hydroxy-2-oxopentanoate (R00750, EC 4.1.3.39). Catalysed by 4-hydroxy 2-oxovalerate aldolase: dmpG (DRB87_06760).
* Acetaldehyde <=> Acetyl-CoA. Acetaldehyde + CoA + NAD+ <=> Acetyl-CoA + NADH + H+ (R00228, EC 1.2.1.10). Catalysed by acetaldehyde dehydrogenase: DRB87_06755.
* 2-Hydroxy-5-methyl-cis,cis-muconic semialdehyde => 2-Hydroxy-5-methyl-cis,cis-muconate. 2-Hydroxy-5-methyl-cis,cis-muconic semialdehyde + NAD+ + H2O <=> 2-Hydroxy-5-methyl-cis,cis-muconate + NADH + H+ (R05353, EC 1.2.1.85). Catalysed by aminomuconate-semialdehyde/2-hydroxymuconate-6-semialdehyde dehydrogenase: DRB87_15740.
* 2-Hydroxy-5-methyl-cis,cis-muconate <=> 2-Oxo-5-methyl-cis-muconate (R05389, EC 5.3.2.6). Catalysed by 4-oxalocrotonate tautomerase: DRB87_17620, DRB87_05200, DRB87_14965, DRB87_11870.
* 2-Oxo-5-methyl-cis-muconate => 2-Hydroxy-cis-hex-2,4-dienoate. 2-Oxo-5-methyl-cis-muconate <=> 2-Hydroxy-cis-hex-2,4-dienoate + CO2 (R05374, EC 4.1.1.77). Catalysed by 2-oxo-3-hexenedioate decarboxylase: DRB87_05210.
* Toluate => cis-1,2-Dihydroxy-4-methylcyclohexa-3,5-diene-1-carboxylate. Toluate + Oxygen + NADH + H+ <=> cis-1,2-Dihydroxy-4-methylcyclohexa-3,5-diene-1-carboxylate + NAD+ (R05290, EC 1.14.12.-). Catalysed by benzoate/toluate 1,2-dioxygenase subunit alpha: DRB87_17045; benzoate/toluate 1,2-dioxygenase subunit beta: benB (DRB87_17040); benzoate/toluate 1,2-dioxygenase reductase component: DRB87_17035.
* o-Toluate => 1,2-Dihydroxy-6-methylcyclohexa-3,5-dienecarboxylate. o-Toluate + Oxygen + NADH + H+ <=> 1,2-Dihydroxy-6-methylcyclohexa-3,5-dienecarboxylate + NAD+ (R05428, EC 1.14.12.-). Catalysed by benzoate/toluate 1,2-dioxygenase subunit alpha: DRB87_17045; benzoate/toluate 1,2-dioxygenase subunit beta: benB; benzoate/toluate 1,2-dioxygenase reductase component: DRB87_17035.
* m-Methylbenzoate => 1,6-Dihydroxy-5-methylcyclohexa-2,4-dienecarboxylate. m-Methylbenzoate + NADH + Oxygen + H+ <=> 1,6-Dihydroxy-5-methylcyclohexa-2,4-dienecarboxylate + NAD+ (R05665, EC 1.14.12.-). Catalysed by benzoate/toluate 1,2-dioxygenase subunit alpha: DRB87_17045; benzoate/toluate 1,2-dioxygenase subunit beta: benB; benzoate/toluate 1,2-dioxygenase reductase component: DRB87_17035.
* Toluate => cis-1,2-Dihydroxy-4-methylcyclohexa-3,5-diene-1-carboxylate. Toluate + Oxygen + NADPH + H+ <=> cis-1,2-Dihydroxy-4-methylcyclohexa-3,5-diene-1-carboxylate + NADP+ (R05291, EC 1.14.12.-). Catalysed by benzoate/toluate 1,2-dioxygenase subunit alpha: DRB87_17045; benzoate/toluate 1,2-dioxygenase subunit beta: benB; benzoate/toluate 1,2-dioxygenase reductase component: DRB87_17035.

[Compounds on the reference map, across all species]
Pyruvate; Acetyl-CoA; Acetaldehyde; Propanoyl-CoA; Propanal; 2-Hydroxy-2,4-pentadienoate; Toluate; 2,3-Dihydroxytoluene; 4-Hydroxy-2-oxopentanoate; 2-Hydroxy-6-keto-2,4-heptadienoate; p-Cymene; p-Cumic alcohol; 4-Isopropylbenzaldehyde; p-Cumate; cis-2,3-Dihydroxy-2,3-dihydro-p-cumate; 2,3-Dihydroxy-p-cumate; 2-Hydroxy-3-carboxy-6-oxo-7-methylocta-2,4-dienoate; 2-Hydroxy-6-oxo-7-methylocta-2,4-dienoate; 1,6-Dihydroxy-5-methylcyclohexa-2,4-dienecarboxylate; cis-1,2-Dihydroxy-4-methylcyclohexa-3,5-diene-1-carboxylate; 4-Methylcatechol; 1,2-Dihydroxy-6-methylcyclohexa-3,5-dienecarboxylate; p-Xylene; 4-Methylbenzyl alcohol; p-Tolualdehyde; 2-Hydroxy-5-methyl-cis,cis-muconic semialdehyde; 4-Hydroxy-2-oxohexanoic acid; m-Xylene; 3-Methylbenzaldehyde; m-Methylbenzoate; o-Xylene; 2-Methylbenzyl alcohol; 2-Methylbenzaldehyde; o-Toluate; 3-Methylbenzyl alcohol; 2-Hydroxy-5-methyl-cis,cis-muconate; 2-Oxo-5-methyl-cis-muconate; 2-Hydroxy-cis-hex-2,4-dienoate

[Related pathways]
* Glycolysis / Gluconeogenesis; Citrate cycle (TCA cycle); Toluene degradation; Propanoate metabolism
